One subsystem of Lactobacillus paracasei strain 525_LPAR (Tjmoutinho/Lactobacillus), a genome-scale metabolic model of Lacticaseibacillus paracasei: 3 reactions and 5 genes.
The model file names no subsystems; reactions are grouped by the subsystem or pathway that their identifiers have in BiGG, VMH, KEGG or MetaCyc, so a group may be only a fragment of its pathway.

- NAD + Glycerol ⇌ NADH + H+ + Glycerone in the cytosol. glycerol:NAD+ 2-oxidoreductase (EC 1.1.1.6), encoded by 1597_._26_._peg_._1037 or 1597_._26_._peg_._1037.
- ATP + Glycerol ⇌ ADP + H+ + Glycerol-3-phosphate in the cytosol. ATP:glycerol 3-phosphotransferase (EC 2.7.1.30), encoded by 1597_._26_._peg_._1383 or 1597_._26_._peg_._1461.
- NAD + Glycerol ⇌ NADH + H+ + D-Glyceraldehyde in the cytosol. Glycerol:NAD+ oxidoreductase (EC 1.1.1.-, 1.1.1.1, 1.1.1.21), encoded by 1597_._26_._peg_._403 or 1597_._26_._peg_._641.

Genes: 1597_._26_._peg_._1037, 1597_._26_._peg_._1383, 1597_._26_._peg_._1461, 1597_._26_._peg_._403, 1597_._26_._peg_._641

Subsystem: Glycerolipid metabolism